Glycine, serine and threonine metabolism in Limosilactobacillus frumenti
Subsystem of Limosilactobacillus_frumenti_MAG_01__testmultiplegenomes.RAST.fbamodel (TheMEMOLab/SalmonMicrobialGenomeAtlas_SMGA), a genome-scale metabolic model of Limosilactobacillus frumenti. It holds 10 reactions and 13 genes.
The model file names no subsystems; reactions are grouped by the subsystem or pathway that their identifiers have in BiGG, VMH, KEGG or MetaCyc, so a group may be only a fragment of its pathway.

1. L-Homoserine:NAD+ oxidoreductase, EC 1.1.1.3
   NAD + L-Homoserine <-> NADH + H+ + L-Aspartate4-semialdehyde  (cytosol_0)
   Genes: Limosilactobacillus_frumenti_MAG_01__testmultiplegenomes.RAST.CDS.710

2. L-Homoserine:NADP+ oxidoreductase, EC 1.1.1.3
   NADP + L-Homoserine <-> NADPH + H+ + L-Aspartate4-semialdehyde  (cytosol_0)
   Genes: Limosilactobacillus_frumenti_MAG_01__testmultiplegenomes.RAST.CDS.710

3. L-Aspartate-4-semialdehyde:NADP+ oxidoreductase (phosphorylating), EC 1.2.1.11
   NADPH + H+ + 4-Phospho-L-aspartate -> NADP + Phosphate + L-Aspartate4-semialdehyde  (cytosol_0)
   Genes: Limosilactobacillus_frumenti_MAG_01__testmultiplegenomes.RAST.CDS.162

4. D-Glycerate:NADP+ 2-oxidoreductase, EC 1.1.1.79, 1.1.1.81
   NADP + Glycerate <-> NADPH + H+ + Hydroxypyruvate  (cytosol_0)
   Genes: Limosilactobacillus_frumenti_MAG_01__testmultiplegenomes.RAST.CDS.627

5. D Glycerate NAD plus 2 oxidoreductase, EC 1.1.1.26, 1.1.1.29, 1.1.1.81
   NAD + Glycerate <-> NADH + H+ + Hydroxypyruvate  (cytosol_0)
   Genes: Limosilactobacillus_frumenti_MAG_01__testmultiplegenomes.RAST.CDS.627

6. 3-Phospho-D-glycerate:NAD+ 2-oxidoreductase, EC 1.1.1.95
   NAD + 3-Phosphoglycerate <-> NADH + H+ + 3-Phosphonooxypyruvate  (cytosol_0)
   Genes: Limosilactobacillus_frumenti_MAG_01__testmultiplegenomes.RAST.CDS.109 or Limosilactobacillus_frumenti_MAG_01__testmultiplegenomes.RAST.CDS.110 or Limosilactobacillus_frumenti_MAG_01__testmultiplegenomes.RAST.CDS.1252

7. S aminomethyldihydrolipoylprotein 6S tetrahydrofolate aminomethyltransferase ammonia forming, EC 2.1.2.10
   Tetrahydrofolate + S-Aminomethyldihydrolipoylprotein -> NH3 + 5-10-Methylenetetrahydrofolate + Dihydrolipolprotein  (cytosol_0)
   Genes: Limosilactobacillus_frumenti_MAG_01__testmultiplegenomes.RAST.CDS.1131

8. L cystathionine cysteine lyase deaminating 2 oxobutanoate forming, EC 4.4.1.1
   H2O + Cystathionine -> NH3 + L-Cysteine + 2-Oxobutyrate  (cytosol_0)
   Genes: Limosilactobacillus_frumenti_MAG_01__testmultiplegenomes.RAST.CDS.114

9. choline dehydrogenase, EC 1.1.1.1
   NAD + Choline <-> NADH + H+ + Betaine aldehyde  (cytosol_0)
   Genes: Limosilactobacillus_frumenti_MAG_01__testmultiplegenomes.RAST.CDS.886 or Limosilactobacillus_frumenti_MAG_01__testmultiplegenomes.RAST.CDS.617 or Limosilactobacillus_frumenti_MAG_01__testmultiplegenomes.RAST.CDS.741 or Limosilactobacillus_frumenti_MAG_01__testmultiplegenomes.RAST.CDS.757 or Limosilactobacillus_frumenti_MAG_01__testmultiplegenomes.RAST.CDS.813

10. 5,10-Methylenetetrahydrofolate:glycine hydroxymethyltransferase, EC 2.1.2.1
   L-Serine + Tetrahydrofolate -> 5-10-Methylenetetrahydrofolate + Glycine + H2O  (cytosol_0)
   Genes: unknown gene

Genes: Limosilactobacillus_frumenti_MAG_01__testmultiplegenomes.RAST.CDS.710, Limosilactobacillus_frumenti_MAG_01__testmultiplegenomes.RAST.CDS.162, Limosilactobacillus_frumenti_MAG_01__testmultiplegenomes.RAST.CDS.627, Limosilactobacillus_frumenti_MAG_01__testmultiplegenomes.RAST.CDS.109, Limosilactobacillus_frumenti_MAG_01__testmultiplegenomes.RAST.CDS.110, Limosilactobacillus_frumenti_MAG_01__testmultiplegenomes.RAST.CDS.1252, Limosilactobacillus_frumenti_MAG_01__testmultiplegenomes.RAST.CDS.1131, Limosilactobacillus_frumenti_MAG_01__testmultiplegenomes.RAST.CDS.114, Limosilactobacillus_frumenti_MAG_01__testmultiplegenomes.RAST.CDS.886, Limosilactobacillus_frumenti_MAG_01__testmultiplegenomes.RAST.CDS.617, Limosilactobacillus_frumenti_MAG_01__testmultiplegenomes.RAST.CDS.741, Limosilactobacillus_frumenti_MAG_01__testmultiplegenomes.RAST.CDS.757, Limosilactobacillus_frumenti_MAG_01__testmultiplegenomes.RAST.CDS.813